Results_151012_ethanol_0.25_iMM904_NADcorrected_1127_FTHFLm_YPEtoh_g_m_n_c (tlawrence3/Tasmanian-Devil), a genome-scale metabolic model of Saccharomyces cerevisiae S288C: subsystems with one or two reactions
The model file names no subsystems; reactions are grouped by the subsystem or pathway that their identifiers have in BiGG, VMH, KEGG or MetaCyc, so a group may be only a fragment of its pathway.

Starch and sucrose metabolism
1. Endo 1 3 beta glucan glucohydrase (R_13BGH)
   1 3 beta D Glucan -> D_Glucose  (cytosol)
   Genes: BGL2

Propanoate metabolism
1. 2 HydroxybutyrateNAD oxidoreductase (R_2HBO), EC 1.1.1.27
   2_Hydroxybutyrate <-> 2_Oxobutanoate  (cytosol)

Transport of unknown mechanism
1. 4 Aminobenzoate mitochondrial transport via diffusion (R_4ABZt)
   4_Aminobenzoate [cytosol] <-> 4_Aminobenzoate [extracellular space]

Lysine metabolism
1. 2 aminoadipate transaminase (R_AATA), EC 2.6.1.39
   2_Oxoadipate + L_Glutamate <-> L 2 Aminoadipate + 2_Oxoglutarate  (cytosol)

Aminosugars metabolism
1. N acetylglucosamine 6 phosphate synthase (R_ACGAM6PS), EC 2.3.1.4
   Acetyl_CoA + D Glucosamine 6 phosphate <-> N Acetyl D glucosamine 6 phosphate + Coenzyme_A  (cytosol)
   Genes: GNA1
2. Phosphoacetylglucosamine mutase (R_ACGAMPM), EC 5.4.2.3
   N Acetyl D glucosamine 6 phosphate <-> N Acetyl D glucosamine 1 phosphate  (cytosol)
   Genes: PCM1

Pantothenate and CoA biosynthesis
1. Acyl carrier protein synthase  mitochondrial (R_ACPSm), EC 3, 3.6.1.-
   Coenzyme_A -> Pantetheine 4 phosphate + Adenosine 3 5 bisphosphate  (mitochondrion)
   Genes: PPT2

Urea cycle/amino group metabolism
1. N acetyl g glutamyl phosphate reductase  irreversible  mitochondrial (R_AGPRim), EC 1.2.1.38
   N Acetyl L glutamyl 5 phosphate -> N Acetyl L glutamate 5 semialdehyde  (mitochondrion)
   Genes: ARG56
2. Arginase (R_ARGN), EC 3.5.3.1
   L_Arginine -> Ornithine + Urea  (cytosol)
   Genes: CAR1

IMP Biosynthesis
1. Phosphoribosylaminoimidazole carboxylase (R_AIRCr), EC 4.1.1.21
   5 amino 1 5 phospho D ribosyl imidazole + CO2 <-> 5 amino 1 5 phospho D ribosyl imidazole 4 carboxylate  (cytosol)
   Genes: ADE2

Nitrogen metabolism
1. Urea carboxylase (R_UREASE), EC 6.3.4.6
   Bicarbonate + Urea <-> Allophanate  (cytosol)
   Genes: DUR12
2. Allophanate hydrolase (R_ALPHNH), EC 3.5.1.54
   Allophanate -> 2 CO2  (cytosol)
   Genes: DUR12

Asparagine metabolism
1. L asparaginase  extracellular (R_ASNNe), EC 3.5.1.1, 3.5.1.38, 3.5.5.4
   L_Asparagine -> L_Aspartate  (extracellular space)
   Genes: ASP3-4 or ASP3-3 or ASP3-2 or ASP3-1

Glycine, serine, alanine, and threonine metabolism
1. R_ASPKi
   L_Aspartate -> 4 Phospho L aspartate  (cytosol)
   Genes: HOM3

Butanoate metabolism
1. R R  butanediol dehydrogenase (R_BTDD_RR), EC 1.1.1.4
   R R 2 3 Butanediol <-> R Acetoin  (cytosol)
   Genes: BDH1
2. HCO3 equilibration reaction (R_HCO3E), EC 4.2.1.1
   CO2 <-> Bicarbonate  (cytosol)

Steroid biosynthesis
1. C s24 sterol reductase  endoplamic reticular (R_C24STRer), EC 1.3.1.71
   Ergosta 5 7 22 24 28 tetraen 3beta ol -> Ergosterol  (endoplasmic reticulum)
   Genes: ERG4

Fatty Acid Metabolism
1. Carnitine O aceyltransferase  mitochondrial (R_CSNATm), EC 2.3.1.7
   O_Acetylcarnitine + Coenzyme_A <-> Acetyl_CoA + L_Carnitine  (mitochondrion)
   Genes: CAT2

Carnitine shuttle
1. Carnitine O acetyltransferase (R_CSNATr), EC 2.3.1.7
   Acetyl_CoA + L_Carnitine <-> O_Acetylcarnitine + Coenzyme_A  (cytosol)
   Genes: YAT1 or YAT2

Glycoprotein Metabolism
1. Dolichyl phosphate D mannosyltransferase (R_DOLPMTcer)
   Dolichol_phosphate [cytosol] + GDP D mannose [cytosol] -> Dolichyl phosphate D mannose [endoplasmic reticulum] + GMP [cytosol]
   Genes: DPM1
2. Dolichyl phosphate mannose  protein mannosyltransferase  endoplasmic reticular (R_DOLPMMer)
   Dolichyl phosphate D mannose -> Dolichol_phosphate + Mannan  (endoplasmic reticulum)
   Genes: (PMT1 and PMT2) or PMT3 or PMT4 or PMT5 or PMT6

Methane metabolism
1. Formate dehydrogenase (R_FDH), EC 1.2.1.2
   Formate -> CO2  (cytosol)
   Genes: FDH1 or FDH2 or YPL276W

Glycerophospholipid metabolism
1. Glycerol 3 phosphate dehydrogenase  NAD (R_G3PD1ir), EC 1.1.1.8, 1.1.1.94
   Dihydroxyacetone_phosphate -> Glycerol 3 phosphate  (cytosol)
   Genes: GPD1

Glycerolipid metabolism
1. Glycerol 3 phosphate dehydrogenase  FAD   mitochondrial (R_G3PDm), EC 1.1.5.3, 1.1.99.5
   Glycerol 3 phosphate -> Dihydroxyacetone_phosphate  (mitochondrion)
   Genes: GUT2

Proline Metabolism
1. L glutamate 5 semialdehyde dehydratase  reversible  mitochondrial (R_G5SADrm)
   L Glutamate 5 semialdehyde <-> 1 Pyrroline 5 carboxylate  (mitochondrion)
2. D1 pyrroline 5 carboxylate dehydrogenase  mitochondrial (R_PYR5CDm), EC 1.5.1.12
   L Glutamate 5 semialdehyde -> L_Glutamate  (mitochondrion)
   Genes: PUT2

Galactose metabolism
1. R_GALU
   D Glucose 1 phosphate + UMP <-> UDPglucose  (cytosol)
   Genes: UGP1 or YHL012W

Purine synthesis
1. R_GARFTi
   10_Formyltetrahydrofolate + N1 5 Phospho D ribosyl glycinamide -> N2 Formyl N1 5 phospho D ribosyl glycinamide + 5 6 7 8 Tetrahydrofolate  (cytosol)
   Genes: ADE8
2. R_PRASCS
   5 amino 1 5 phospho D ribosyl imidazole 4 carboxylate + L_Aspartate <-> S 2 5 Amino 1 5 phospho D ribosyl imidazole 4 carboxamidosuccinate  (cytosol)
   Genes: ADE1

Cell Envelope Biosynthesis
1. Glutamine-fructose-6-phosphate transaminase (R_GF6PTA), EC 2.6.1.16
   D Fructose 6 phosphate + L_Glutamine -> D Glucosamine 6 phosphate + L_Glutamate  (cytosol)
   Genes: YMR085W or GFA1 or YMR084W

Terpenoid backbone biosynthesis
1. Geranylgeranyltranstransferase (R_GGTT), EC 2.5.1.81
   Geranylgeranyl_diphosphate + Isopentenyl_diphosphate -> all trans Pentaprenyl diphosphate  (cytosol)

Glutathione metabolism
1. R_GTHP
   2 Reduced_glutathione <-> Oxidized_glutathione  (cytosol)
   Genes: GRX2 or GRX1 or GPX2 or HYR1 or GPX1

--
1. HCO3 equilibrium reaction  nuclear (R_HCO3En), EC 4.2.1.1
   CO2 <-> Bicarbonate  (nucleus)

NAD Biosynthesis
1. NAD kinase  mitochondrial (R_NADKm), EC 2.7.1.23
   NAD+ -> NADP+  (mitochondrion)
   Genes: YEF1 or UTR1 or POS5
2. NADP phosphatase (R_NADPPPSm), EC 3.1.3.-, 3.1.3.1, 3.1.3.2
   NADP+ -> NAD+  (mitochondrion)

Nicotinate and nicotinamide metabolism
1. NAPRTase (rev) (R_NAPRT), EC 2.4.2.11
   Nicotinate + 5 Phospho alpha D ribose 1 diphosphate -> Nicotinate D ribonucleotide  (cytosol)
   Genes: NPT1

Purine metabolism
1. Nucleoside diphosphate kinase  ATPIDP (R_NDPK9), EC 2.7.4.6
   IDP <-> ITP  (cytosol)
   Genes: YNK1

TCA cycle
1. Pyruvate carboxylase (R_PC), EC 6.4.1.1
   Bicarbonate + Pyruvate -> Oxaloacetate  (cytosol)
   Genes: PYC1 or PYC2

Aromatic Compounds Degradation, Phenylacetyl CoA Catabolom
1. Phenylpyruvate decarboxylase (R_PPYRDC), EC 4.1.1.-, 4.1.1.43
   Phenylpyruvate -> CO2 + Phenylacetaldehyde  (cytosol)
   Genes: PDC1 or PDC5 or PDC6 or ARO10

D-Alanine metabolism
1. Pyruvate peroxisomal transport via proton symport (R_PYRt2p)
   Pyruvate [cytosol] <-> Pyruvate [peroxisome]

Methionine and cysteine metabolism
1. R_SERATi
   Acetyl_CoA + L_Serine -> O Acetyl L serine + Coenzyme_A  (cytosol)

Cofactor and Prosthetic Group Metabolism
1. Hydrogen peroxide reductase (thioredoxin) (R_THIORDXi), EC 1.11.1.15, 1.11.1.16
   Reduced_thioredoxin -> Oxidized_thioredoxin  (cytosol)
   Genes: (TRX1 and TSA2) or (TRX2 and TSA2)